Lactobacillus rhamnosus strain Lrh8 (Tjmoutinho/Lactobacillus): Starch and sucrose metabolism
Organism: Lacticaseibacillus rhamnosus
12 reactions and 14 genes.
The model file names no subsystems; reactions are grouped by the subsystem or pathway that their identifiers have in BiGG, VMH, KEGG or MetaCyc, so a group may be only a fragment of its pathway.

1. ATP:alpha-D-glucose-1-phosphate adenylyltransferase (rxn00695_c), EC 2.7.7.27
   ATP + Glucose-1-phosphate <=> PPi + ADPglucose  (cytosol)
   Genes: 47715_._138_._peg_._2436 and 47715_._138_._peg_._2437

2. alpha,alpha-Trehalose:orthophosphate beta-D-glucosyltransferase (rxn01966_c), EC 2.4.1.64
   Phosphate + TRHL <=> D-Glucose + beta-D-Glucose 1-phosphate  (cytosol)
   Genes: 47715_._138_._peg_._828 or 47715_._138_._peg_._829

3. Maltose:phosphate 1-beta-D-glucosyltransferase (rxn01132_c), EC 2.4.1.8
   Phosphate + Maltose <=> D-Glucose + beta-D-Glucose 1-phosphate  (cytosol)
   Genes: 47715_._138_._peg_._828 or 47715_._138_._peg_._829

4. alpha,alpha-Trehalose-6-phosphate phosphoglucohydrolase (rxn00606_c), EC 3.2.1.122, 3.2.1.93
   H2O + Trehalose 6-phosphate <=> D-Glucose + D-glucose-6-phosphate  (cytosol)
   Genes: 47715_._138_._peg_._1735

5. Maltodextrin glucosidase (maltotriose) (rxn05746_c), EC 2.4.1.8, 3.2.1.20
   H2O + Amylotriose <=> D-Glucose + Maltose  (cytosol)
   Genes: 47715_._138_._peg_._2494

6. alpha,alpha-Trehalose glucohydrolase (rxn00007_c), EC 3.2.1.28
   H2O + TRHL <=> 2 D-Glucose  (cytosol)
   Genes: 47715_._138_._peg_._486

7. maltose glucohydrolase (rxn00022_c), EC 3.2.1.20
   H2O + Maltose => 2 D-Glucose  (cytosol)
   Genes: 47715_._138_._peg_._2494 or (47715_._138_._peg_._2306 or 47715_._138_._peg_._2512 or 47715_._138_._peg_._531)

8. beta-D-Glucose 1-phosphate 1,6-phosphomutase (rxn01967_c), EC 5.4.2.6
   beta-D-Glucose 1-phosphate <=> beta-D-Glucose 6-phosphate  (cytosol)
   Genes: 47715_._138_._peg_._827 or 47715_._138_._peg_._827

9. cellobiose glucohydrolase (rxn00020_c), EC 3.2.1.21
   H2O + CELB => 2 beta-D-Glucose  (cytosol)
   Genes: 47715_._138_._peg_._2470

10. 3-phospho-D-glyceroyl-phosphate:alpha-D-glucose-1-phosphate 6-phosphotransferase (rxn01215_c), EC 2.7.1.106
   H+ + Glucose-1-phosphate + 1,3-Bisphospho-D-glycerate <=> 3-Phosphoglycerate + alpha-D-glucose-1,6-biphosphate  (cytosol)
   Genes: 47715_._138_._peg_._755

11. Maltose-6'-phosphate 6-phosphoglucohydrolase (rxn00607_c), EC 3.2.1.122
   H2O + maltose-6-phosphate => D-Glucose + D-glucose-6-phosphate  (cytosol)
   Genes: 47715_._138_._peg_._2008

12. cellobiose glucohydrolase (rxn00222_c), EC 3.2.1.21, 3.2.1.74
   H2O + CELB => 2 D-Glucose  (cytosol)
   Genes: 47715_._138_._peg_._2470